Model Exported from COBRA Toolbox (hongzhonglu/yeast_GEM_multi_omics_analysis): SLIME reaction (part 1 of 2)
Organism: Saccharomyces cerevisiae S288C
188 reactions.

reaction | equation | compartment | EC | gene rule | PMID
r_1449: inositol-P-ceramide B' (C24) [Golgi] SLIME rxn | inositol-P-ceramide B' (C24) -> 0.910264 inositol-P-ceramide backbone + 0.284483 C18:0 chain + 0.368644 C24:0 chain | cytoplasm | - | - | -
r_4065: lipid chain pseudoreaction | 0.00808584 C16:0 chain + 0.0237302 C16:1 chain + 0.00226632 C18:0 chain + 0.00870664 C18:1 chain -> lipid chain | cytoplasm | - | - | -
r_1450: inositol-P-ceramide B' (C26) [Golgi] SLIME rxn | inositol-P-ceramide B' (C26) -> 0.938317 inositol-P-ceramide backbone + 0.284483 C18:0 chain + 0.396698 C26:0 chain | cytoplasm | - | - | -
r_1451: inositol-P-ceramide C (C24) [Golgi] SLIME rxn | inositol-P-ceramide C (C24) -> 0.926263 inositol-P-ceramide backbone + 0.284483 C18:0 chain + 0.368644 C24:0 chain | cytoplasm | - | - | -
r_1452: inositol-P-ceramide C (C26) [Golgi] SLIME rxn | inositol-P-ceramide C (C26) -> 0.954317 inositol-P-ceramide backbone + 0.284483 C18:0 chain + 0.396698 C26:0 chain | cytoplasm | - | - | -
r_1453: inositol-P-ceramide A (C24) [Golgi] SLIME rxn | inositol-P-ceramide A (C24) -> 0.894264 inositol-P-ceramide backbone + 0.284483 C18:0 chain + 0.368644 C24:0 chain | cytoplasm | - | - | -
r_1454: inositol-P-ceramide A (C26) [Golgi] SLIME rxn | inositol-P-ceramide A (C26) -> 0.922318 inositol-P-ceramide backbone + 0.284483 C18:0 chain + 0.396698 C26:0 chain | cytoplasm | - | - | -
r_1455: inositol-P-ceramide B (C24) [Golgi] SLIME rxn | inositol-P-ceramide B (C24) -> 0.910264 inositol-P-ceramide backbone + 0.284483 C18:0 chain + 0.368644 C24:0 chain | cytoplasm | - | - | -
r_1456: inositol-P-ceramide B (C26) [Golgi] SLIME rxn | inositol-P-ceramide B (C26) -> 0.938317 inositol-P-ceramide backbone + 0.284483 C18:0 chain + 0.396698 C26:0 chain | cytoplasm | - | - | -
r_1457: inositol-P-ceramide D (C24) [Golgi] SLIME rxn | inositol-P-ceramide D (C24) -> 0.942262 inositol-P-ceramide backbone + 0.284483 C18:0 chain + 0.368644 C24:0 chain | cytoplasm | - | - | -
r_1458: inositol-P-ceramide D (C26) [Golgi] SLIME rxn | inositol-P-ceramide D (C26) -> 0.970316 inositol-P-ceramide backbone + 0.284483 C18:0 chain + 0.396698 C26:0 chain | cytoplasm | - | - | -
r_1479: inositol phosphomannosylinositol phosphoceramide A (C24) [Golgi] SLIME rxn | inositol phosphomannosylinositol phosphoceramide A (C24) -> 1.29853 inositol phosphomannosylinositol phosphoceramide backbone + 0.284483 C18:0 chain + 0.368644 C24:0 chain | cytoplasm | - | - | -
r_1480: inositol phosphomannosylinositol phosphoceramide A (C26) [Golgi] SLIME rxn | inositol phosphomannosylinositol phosphoceramide A (C26) -> 1.32658 inositol phosphomannosylinositol phosphoceramide backbone + 0.284483 C18:0 chain + 0.396698 C26:0 chain | cytoplasm | - | - | -
r_1481: inositol phosphomannosylinositol phosphoceramide B' (C24) [Golgi] SLIME rxn | inositol phosphomannosylinositol phosphoceramide B' (C24) -> 1.31453 inositol phosphomannosylinositol phosphoceramide backbone + 0.284483 C18:0 chain + 0.368644 C24:0 chain | cytoplasm | - | - | -
r_1482: inositol phosphomannosylinositol phosphoceramide B' (C26) [Golgi] SLIME rxn | inositol phosphomannosylinositol phosphoceramide B' (C26) -> 1.34258 inositol phosphomannosylinositol phosphoceramide backbone + 0.284483 C18:0 chain + 0.396698 C26:0 chain | cytoplasm | - | - | -
r_1483: inositol phosphomannosylinositol phosphoceramide B (C24) [Golgi] SLIME rxn | inositol phosphomannosylinositol phosphoceramide B (C24) -> 1.31453 inositol phosphomannosylinositol phosphoceramide backbone + 0.284483 C18:0 chain + 0.368644 C24:0 chain | cytoplasm | - | - | -
r_1484: inositol phosphomannosylinositol phosphoceramide B (C26) [Golgi] SLIME rxn | inositol phosphomannosylinositol phosphoceramide B (C26) -> 1.34258 inositol phosphomannosylinositol phosphoceramide backbone + 0.284483 C18:0 chain + 0.396698 C26:0 chain | cytoplasm | - | - | -
r_1485: inositol phosphomannosylinositol phosphoceramide C (C24) [Golgi] SLIME rxn | inositol phosphomannosylinositol phosphoceramide C (C24) -> 1.33053 inositol phosphomannosylinositol phosphoceramide backbone + 0.284483 C18:0 chain + 0.368644 C24:0 chain | cytoplasm | - | - | -
r_1486: inositol phosphomannosylinositol phosphoceramide C (C26) [Golgi] SLIME rxn | inositol phosphomannosylinositol phosphoceramide C (C26) -> 1.35858 inositol phosphomannosylinositol phosphoceramide backbone + 0.284483 C18:0 chain + 0.396698 C26:0 chain | cytoplasm | - | - | -
r_1487: inositol phosphomannosylinositol phosphoceramide D (C24) [Golgi] SLIME rxn | inositol phosphomannosylinositol phosphoceramide D (C24) -> 1.34653 inositol phosphomannosylinositol phosphoceramide backbone + 0.284483 C18:0 chain + 0.368644 C24:0 chain | cytoplasm | - | - | -
r_1488: inositol phosphomannosylinositol phosphoceramide D (C26) [Golgi] SLIME rxn | inositol phosphomannosylinositol phosphoceramide D (C26) -> 1.37458 inositol phosphomannosylinositol phosphoceramide backbone + 0.284483 C18:0 chain + 0.396698 C26:0 chain | cytoplasm | - | - | -
r_1509: mannosylinositol phosphorylceramide B' (C24) [Golgi] SLIME rxn | mannosylinositol phosphorylceramide B' (C24) -> 1.07241 mannosylinositol phosphorylceramide backbone + 0.284483 C18:0 chain + 0.368644 C24:0 chain | cytoplasm | - | - | -
r_1510: mannosylinositol phosphorylceramide B' (C26) [Golgi] SLIME rxn | mannosylinositol phosphorylceramide B' (C26) -> 1.10046 mannosylinositol phosphorylceramide backbone + 0.284483 C18:0 chain + 0.396698 C26:0 chain | cytoplasm | - | - | -
r_1511: mannosylinositol phosphorylceramide C (C24) [Golgi] SLIME rxn | mannosylinositol phosphorylceramide C (C24) -> 1.08841 mannosylinositol phosphorylceramide backbone + 0.284483 C18:0 chain + 0.368644 C24:0 chain | cytoplasm | - | - | -
r_1512: mannosylinositol phosphorylceramide C (C26) [Golgi] SLIME rxn | mannosylinositol phosphorylceramide C (C26) -> 1.11646 mannosylinositol phosphorylceramide backbone + 0.284483 C18:0 chain + 0.396698 C26:0 chain | cytoplasm | - | - | -
r_1513: mannosylinositol phosphorylceramide A (C24) [Golgi] SLIME rxn | mannosylinositol phosphorylceramide A (C24) -> 1.05641 mannosylinositol phosphorylceramide backbone + 0.284483 C18:0 chain + 0.368644 C24:0 chain | cytoplasm | - | - | -
r_1514: mannosylinositol phosphorylceramide A (C26) [Golgi] SLIME rxn | mannosylinositol phosphorylceramide A (C26) -> 1.08446 mannosylinositol phosphorylceramide backbone + 0.284483 C18:0 chain + 0.396698 C26:0 chain | cytoplasm | - | - | -
r_1515: mannosylinositol phosphorylceramide B (C24) [Golgi] SLIME rxn | mannosylinositol phosphorylceramide B (C24) -> 1.07241 mannosylinositol phosphorylceramide backbone + 0.284483 C18:0 chain + 0.368644 C24:0 chain | cytoplasm | - | - | -
r_1516: mannosylinositol phosphorylceramide B (C26) [Golgi] SLIME rxn | mannosylinositol phosphorylceramide B (C26) -> 1.10046 mannosylinositol phosphorylceramide backbone + 0.284483 C18:0 chain + 0.396698 C26:0 chain | cytoplasm | - | - | -
r_1517: mannosylinositol phosphorylceramide D (C24) [Golgi] SLIME rxn | mannosylinositol phosphorylceramide D (C24) -> 1.1044 mannosylinositol phosphorylceramide backbone + 0.284483 C18:0 chain + 0.368644 C24:0 chain | cytoplasm | - | - | -
r_1518: mannosylinositol phosphorylceramide D (C26) [Golgi] SLIME rxn | mannosylinositol phosphorylceramide D (C26) -> 1.13246 mannosylinositol phosphorylceramide backbone + 0.284483 C18:0 chain + 0.396698 C26:0 chain | cytoplasm | - | - | -
r_3963: 1-phosphatidyl-1D-myo-inositol (1-16:0, 2-16:1) [cytoplasm] SLIME rxn | 1-phosphatidyl-1D-myo-inositol (1-16:0, 2-16:1) -> 0.809028 1-phosphatidyl-1D-myo-inositol backbone + 0.256429 C16:0 chain + 0.254413 C16:1 chain | cytoplasm | - | - | -
r_4063: lipid backbone pseudoreaction | 0.0069103 1-phosphatidyl-1D-myo-inositol backbone + 0.0265829 ergosterol + 0.0068058 ergosterol ester backbone + 0.0014801 fatty acid backbone + 0.0059508 phosphatidyl-L-serine backbone + 0.025783 phosphatidylcholine backbone + 0.0069293 phosphatidylethanolamine backbone + 0.0068571 triglyceride backbone -> lipid backbone | cytoplasm | - | - | -
r_3964: 1-phosphatidyl-1D-myo-inositol (1-16:1, 2-16:1) [cytoplasm] SLIME rxn | 1-phosphatidyl-1D-myo-inositol (1-16:1, 2-16:1) -> 0.807012 1-phosphatidyl-1D-myo-inositol backbone + 0.508826 C16:1 chain | cytoplasm | - | - | -
r_3965: 1-phosphatidyl-1D-myo-inositol (1-18:0, 2-16:1) [cytoplasm] SLIME rxn | 1-phosphatidyl-1D-myo-inositol (1-18:0, 2-16:1) -> 0.837082 1-phosphatidyl-1D-myo-inositol backbone + 0.254413 C16:1 chain + 0.284483 C18:0 chain | cytoplasm | - | - | -
r_3966: 1-phosphatidyl-1D-myo-inositol (1-18:1, 2-16:1) [cytoplasm] SLIME rxn | 1-phosphatidyl-1D-myo-inositol (1-18:1, 2-16:1) -> 0.835066 1-phosphatidyl-1D-myo-inositol backbone + 0.254413 C16:1 chain + 0.282467 C18:1 chain | cytoplasm | - | - | -
r_3967: 1-phosphatidyl-1D-myo-inositol (1-16:0, 2-18:1) [cytoplasm] SLIME rxn | 1-phosphatidyl-1D-myo-inositol (1-16:0, 2-18:1) -> 0.837082 1-phosphatidyl-1D-myo-inositol backbone + 0.256429 C16:0 chain + 0.282467 C18:1 chain | cytoplasm | - | - | -
r_3968: 1-phosphatidyl-1D-myo-inositol (1-16:1, 2-18:1) [cytoplasm] SLIME rxn | 1-phosphatidyl-1D-myo-inositol (1-16:1, 2-18:1) -> 0.835066 1-phosphatidyl-1D-myo-inositol backbone + 0.254413 C16:1 chain + 0.282467 C18:1 chain | cytoplasm | - | - | -
r_3969: 1-phosphatidyl-1D-myo-inositol (1-18:0, 2-18:1) [cytoplasm] SLIME rxn | 1-phosphatidyl-1D-myo-inositol (1-18:0, 2-18:1) -> 0.865136 1-phosphatidyl-1D-myo-inositol backbone + 0.284483 C18:0 chain + 0.282467 C18:1 chain | cytoplasm | - | - | -
r_3970: 1-phosphatidyl-1D-myo-inositol (1-18:1, 2-18:1) [cytoplasm] SLIME rxn | 1-phosphatidyl-1D-myo-inositol (1-18:1, 2-18:1) -> 0.86312 1-phosphatidyl-1D-myo-inositol backbone + 0.564934 C18:1 chain | cytoplasm | - | - | -
r_3971: ergosteryl palmitoleate [endoplasmic reticulum membrane] SLIME rxn | ergosteryl palmitoleate -> 0.633054 ergosterol ester backbone + 0.254413 C16:1 chain | cytoplasm | - | - | -
r_3972: ergosteryl oleate [endoplasmic reticulum membrane] SLIME rxn | ergosteryl oleate -> 0.661108 ergosterol ester backbone + 0.282467 C18:1 chain | cytoplasm | - | - | -
r_3975: palmitate [cytoplasm] SLIME rxn | palmitate -> 0.255421 fatty acid backbone + 0.256429 C16:0 chain | cytoplasm | - | - | -
r_3976: palmitoleate [cytoplasm] SLIME rxn | palmitoleate -> 0.253405 fatty acid backbone + 0.254413 C16:1 chain | cytoplasm | - | - | -
r_3977: stearate [cytoplasm] SLIME rxn | stearate -> 0.283475 fatty acid backbone + 0.284483 C18:0 chain | cytoplasm | - | - | -
r_3978: oleate [cytoplasm] SLIME rxn | oleate -> 0.281459 fatty acid backbone + 0.282467 C18:1 chain | cytoplasm | - | - | -
r_3979: phosphatidyl-L-serine (1-16:0, 2-16:1) [endoplasmic reticulum membrane] SLIME rxn | phosphatidyl-L-serine (1-16:0, 2-16:1) -> 0.733964 phosphatidyl-L-serine backbone + 0.256429 C16:0 chain + 0.254413 C16:1 chain | cytoplasm | - | - | -
r_3980: phosphatidyl-L-serine (1-16:1, 2-16:1) [endoplasmic reticulum membrane] SLIME rxn | phosphatidyl-L-serine (1-16:1, 2-16:1) -> 0.731948 phosphatidyl-L-serine backbone + 0.508826 C16:1 chain | cytoplasm | - | - | -
r_3981: phosphatidyl-L-serine (1-18:0, 2-16:1) [endoplasmic reticulum membrane] SLIME rxn | phosphatidyl-L-serine (1-18:0, 2-16:1) -> 0.762018 phosphatidyl-L-serine backbone + 0.254413 C16:1 chain + 0.284483 C18:0 chain | cytoplasm | - | - | -
r_3982: phosphatidyl-L-serine (1-18:1, 2-16:1) [endoplasmic reticulum membrane] SLIME rxn | phosphatidyl-L-serine (1-18:1, 2-16:1) -> 0.760002 phosphatidyl-L-serine backbone + 0.254413 C16:1 chain + 0.282467 C18:1 chain | cytoplasm | - | - | -
r_3983: phosphatidyl-L-serine (1-16:0, 2-18:1) [endoplasmic reticulum membrane] SLIME rxn | phosphatidyl-L-serine (1-16:0, 2-18:1) -> 0.762018 phosphatidyl-L-serine backbone + 0.256429 C16:0 chain + 0.282467 C18:1 chain | cytoplasm | - | - | -
r_3984: phosphatidyl-L-serine (1-16:1, 2-18:1) [endoplasmic reticulum membrane] SLIME rxn | phosphatidyl-L-serine (1-16:1, 2-18:1) -> 0.760002 phosphatidyl-L-serine backbone + 0.254413 C16:1 chain + 0.282467 C18:1 chain | cytoplasm | - | - | -
r_3985: phosphatidyl-L-serine (1-18:0, 2-18:1) [endoplasmic reticulum membrane] SLIME rxn | phosphatidyl-L-serine (1-18:0, 2-18:1) -> 0.790072 phosphatidyl-L-serine backbone + 0.284483 C18:0 chain + 0.282467 C18:1 chain | cytoplasm | - | - | -
r_3986: phosphatidyl-L-serine (1-18:1, 2-18:1) [endoplasmic reticulum membrane] SLIME rxn | phosphatidyl-L-serine (1-18:1, 2-18:1) -> 0.788056 phosphatidyl-L-serine backbone + 0.564934 C18:1 chain | cytoplasm | - | - | -
r_3988: phosphatidylcholine (1-16:0, 2-16:1) [endoplasmic reticulum membrane] SLIME rxn | phosphatidylcholine (1-16:0, 2-16:1) -> 0.732035 phosphatidylcholine backbone + 0.256429 C16:0 chain + 0.254413 C16:1 chain | cytoplasm | - | - | -
r_3989: phosphatidylcholine (1-16:1, 2-16:1) [endoplasmic reticulum membrane] SLIME rxn | phosphatidylcholine (1-16:1, 2-16:1) -> 0.730019 phosphatidylcholine backbone + 0.508826 C16:1 chain | cytoplasm | - | - | -
r_3990: phosphatidylcholine (1-18:0, 2-16:1) [endoplasmic reticulum membrane] SLIME rxn | phosphatidylcholine (1-18:0, 2-16:1) -> 0.744089 phosphatidylcholine backbone + 0.254413 C16:1 chain + 0.284483 C18:0 chain | cytoplasm | - | - | -
r_3991: phosphatidylcholine (1-18:1, 2-16:1) [endoplasmic reticulum membrane] SLIME rxn | phosphatidylcholine (1-18:1, 2-16:1) -> 0.742074 phosphatidylcholine backbone + 0.254413 C16:1 chain + 0.282467 C18:1 chain | cytoplasm | - | - | -
r_3992: phosphatidylcholine (1-16:0, 2-18:1) [endoplasmic reticulum membrane] SLIME rxn | phosphatidylcholine (1-16:0, 2-18:1) -> 0.760089 phosphatidylcholine backbone + 0.256429 C16:0 chain + 0.282467 C18:1 chain | cytoplasm | - | - | -
r_3993: phosphatidylcholine (1-16:1, 2-18:1) [endoplasmic reticulum membrane] SLIME rxn | phosphatidylcholine (1-16:1, 2-18:1) -> 0.758073 phosphatidylcholine backbone + 0.254413 C16:1 chain + 0.282467 C18:1 chain | cytoplasm | - | - | -
r_3994: phosphatidylcholine (1-18:0, 2-18:1) [endoplasmic reticulum membrane] SLIME rxn | phosphatidylcholine (1-18:0, 2-18:1) -> 0.772143 phosphatidylcholine backbone + 0.284483 C18:0 chain + 0.282467 C18:1 chain | cytoplasm | - | - | -
r_3995: phosphatidylcholine (1-18:1, 2-18:1) [endoplasmic reticulum membrane] SLIME rxn | phosphatidylcholine (1-18:1, 2-18:1) -> 0.770127 phosphatidylcholine backbone + 0.564934 C18:1 chain | cytoplasm | - | - | -
r_3997: phosphatidylethanolamine (1-16:0, 2-16:1) [endoplasmic reticulum membrane] SLIME rxn | phosphatidylethanolamine (1-16:0, 2-16:1) -> 0.689954 phosphatidylethanolamine backbone + 0.256429 C16:0 chain + 0.254413 C16:1 chain | cytoplasm | - | - | -
r_3998: phosphatidylethanolamine (1-16:1, 2-16:1) [endoplasmic reticulum membrane] SLIME rxn | phosphatidylethanolamine (1-16:1, 2-16:1) -> 0.687939 phosphatidylethanolamine backbone + 0.508826 C16:1 chain | cytoplasm | - | - | -
r_3999: phosphatidylethanolamine (1-18:0, 2-16:1) [endoplasmic reticulum membrane] SLIME rxn | phosphatidylethanolamine (1-18:0, 2-16:1) -> 0.718008 phosphatidylethanolamine backbone + 0.254413 C16:1 chain + 0.284483 C18:0 chain | cytoplasm | - | - | -
r_4000: phosphatidylethanolamine (1-18:1, 2-16:1) [endoplasmic reticulum membrane] SLIME rxn | phosphatidylethanolamine (1-18:1, 2-16:1) -> 0.715992 phosphatidylethanolamine backbone + 0.254413 C16:1 chain + 0.282467 C18:1 chain | cytoplasm | - | - | -
r_4001: phosphatidylethanolamine (1-16:0, 2-18:1) [endoplasmic reticulum membrane] SLIME rxn | phosphatidylethanolamine (1-16:0, 2-18:1) -> 0.718008 phosphatidylethanolamine backbone + 0.256429 C16:0 chain + 0.282467 C18:1 chain | cytoplasm | - | - | -
r_4002: phosphatidylethanolamine (1-16:1, 2-18:1) [endoplasmic reticulum membrane] SLIME rxn | phosphatidylethanolamine (1-16:1, 2-18:1) -> 0.715992 phosphatidylethanolamine backbone + 0.254413 C16:1 chain + 0.282467 C18:1 chain | cytoplasm | - | - | -
r_4003: phosphatidylethanolamine (1-18:0, 2-18:1) [endoplasmic reticulum membrane] SLIME rxn | phosphatidylethanolamine (1-18:0, 2-18:1) -> 0.746062 phosphatidylethanolamine backbone + 0.284483 C18:0 chain + 0.282467 C18:1 chain | cytoplasm | - | - | -
r_4004: phosphatidylethanolamine (1-18:1, 2-18:1) [endoplasmic reticulum membrane] SLIME rxn | phosphatidylethanolamine (1-18:1, 2-18:1) -> 0.744046 phosphatidylethanolamine backbone + 0.564934 C18:1 chain | cytoplasm | - | - | -
r_4006: triglyceride (1-16:0, 2-16:1, 3-16:0) [endoplasmic reticulum membrane] SLIME rxn | triglyceride (1-16:0, 2-16:1, 3-16:0) -> 0.80532 triglyceride backbone + 0.512858 C16:0 chain + 0.254413 C16:1 chain | cytoplasm | - | - | -
r_4007: triglyceride (1-16:0, 2-18:1, 3-16:0) [endoplasmic reticulum membrane] SLIME rxn | triglyceride (1-16:0, 2-18:1, 3-16:0) -> 0.833373 triglyceride backbone + 0.512858 C16:0 chain + 0.282467 C18:1 chain | cytoplasm | - | - | -
r_4008: triglyceride (1-16:1, 2-16:1, 3-16:0) [endoplasmic reticulum membrane] SLIME rxn | triglyceride (1-16:1, 2-16:1, 3-16:0) -> 0.803304 triglyceride backbone + 0.256429 C16:0 chain + 0.508826 C16:1 chain | cytoplasm | - | - | -
r_4009: triglyceride (1-16:1, 2-18:1, 3-16:0) [endoplasmic reticulum membrane] SLIME rxn | triglyceride (1-16:1, 2-18:1, 3-16:0) -> 0.831358 triglyceride backbone + 0.256429 C16:0 chain + 0.254413 C16:1 chain + 0.282467 C18:1 chain | cytoplasm | - | - | -
r_4010: triglyceride (1-18:0, 2-16:1, 3-16:0) [endoplasmic reticulum membrane] SLIME rxn | triglyceride (1-18:0, 2-16:1, 3-16:0) -> 0.833373 triglyceride backbone + 0.256429 C16:0 chain + 0.254413 C16:1 chain + 0.284483 C18:0 chain | cytoplasm | - | - | -
r_4011: triglyceride (1-18:0, 2-18:1, 3-16:0) [endoplasmic reticulum membrane] SLIME rxn | triglyceride (1-18:0, 2-18:1, 3-16:0) -> 0.861427 triglyceride backbone + 0.256429 C16:0 chain + 0.284483 C18:0 chain + 0.282467 C18:1 chain | cytoplasm | - | - | -
r_4012: triglyceride (1-18:1, 2-16:1, 3-16:0) [endoplasmic reticulum membrane] SLIME rxn | triglyceride (1-18:1, 2-16:1, 3-16:0) -> 0.831358 triglyceride backbone + 0.256429 C16:0 chain + 0.254413 C16:1 chain + 0.282467 C18:1 chain | cytoplasm | - | - | -
r_4013: triglyceride (1-18:1, 2-18:1, 3-16:0) [endoplasmic reticulum membrane] SLIME rxn | triglyceride (1-18:1, 2-18:1, 3-16:0) -> 0.859411 triglyceride backbone + 0.256429 C16:0 chain + 0.564934 C18:1 chain | cytoplasm | - | - | -
r_4014: triglyceride (1-16:0, 2-16:1, 3-16:1) [endoplasmic reticulum membrane] SLIME rxn | triglyceride (1-16:0, 2-16:1, 3-16:1) -> 0.803304 triglyceride backbone + 0.256429 C16:0 chain + 0.508826 C16:1 chain | cytoplasm | - | - | -
r_4015: triglyceride (1-16:0, 2-18:1, 3-16:1) [endoplasmic reticulum membrane] SLIME rxn | triglyceride (1-16:0, 2-18:1, 3-16:1) -> 0.831358 triglyceride backbone + 0.256429 C16:0 chain + 0.254413 C16:1 chain + 0.282467 C18:1 chain | cytoplasm | - | - | -
r_4016: triglyceride (1-16:1, 2-16:1, 3-16:1) [endoplasmic reticulum membrane] SLIME rxn | triglyceride (1-16:1, 2-16:1, 3-16:1) -> 0.801288 triglyceride backbone + 0.763239 C16:1 chain | cytoplasm | - | - | -
r_4017: triglyceride (1-16:1, 2-18:1, 3-16:1) [endoplasmic reticulum membrane] SLIME rxn | triglyceride (1-16:1, 2-18:1, 3-16:1) -> 0.829342 triglyceride backbone + 0.508826 C16:1 chain + 0.282467 C18:1 chain | cytoplasm | - | - | -
r_4018: triglyceride (1-18:0, 2-16:1, 3-16:1) [endoplasmic reticulum membrane] SLIME rxn | triglyceride (1-18:0, 2-16:1, 3-16:1) -> 0.831358 triglyceride backbone + 0.508826 C16:1 chain + 0.284483 C18:0 chain | cytoplasm | - | - | -
r_4019: triglyceride (1-18:0, 2-18:1, 3-16:1) [endoplasmic reticulum membrane] SLIME rxn | triglyceride (1-18:0, 2-18:1, 3-16:1) -> 0.859411 triglyceride backbone + 0.254413 C16:1 chain + 0.284483 C18:0 chain + 0.282467 C18:1 chain | cytoplasm | - | - | -
r_4020: triglyceride (1-18:1, 2-16:1, 3-16:1) [endoplasmic reticulum membrane] SLIME rxn | triglyceride (1-18:1, 2-16:1, 3-16:1) -> 0.829342 triglyceride backbone + 0.508826 C16:1 chain + 0.282467 C18:1 chain | cytoplasm | - | - | -
r_4021: triglyceride (1-18:1, 2-18:1, 3-16:1) [endoplasmic reticulum membrane] SLIME rxn | triglyceride (1-18:1, 2-18:1, 3-16:1) -> 0.857395 triglyceride backbone + 0.254413 C16:1 chain + 0.564934 C18:1 chain | cytoplasm | - | - | -
r_4022: triglyceride (1-16:0, 2-16:1, 3-18:0) [endoplasmic reticulum membrane] SLIME rxn | triglyceride (1-16:0, 2-16:1, 3-18:0) -> 0.833373 triglyceride backbone + 0.256429 C16:0 chain + 0.254413 C16:1 chain + 0.284483 C18:0 chain | cytoplasm | - | - | -
r_4023: triglyceride (1-16:0, 2-18:1, 3-18:0) [endoplasmic reticulum membrane] SLIME rxn | triglyceride (1-16:0, 2-18:1, 3-18:0) -> 0.861427 triglyceride backbone + 0.256429 C16:0 chain + 0.284483 C18:0 chain + 0.282467 C18:1 chain | cytoplasm | - | - | -
r_4024: triglyceride (1-16:1, 2-16:1, 3-18:0) [endoplasmic reticulum membrane] SLIME rxn | triglyceride (1-16:1, 2-16:1, 3-18:0) -> 0.831358 triglyceride backbone + 0.508826 C16:1 chain + 0.284483 C18:0 chain | cytoplasm | - | - | -
r_4025: triglyceride (1-16:1, 2-18:1, 3-18:0) [endoplasmic reticulum membrane] SLIME rxn | triglyceride (1-16:1, 2-18:1, 3-18:0) -> 0.859411 triglyceride backbone + 0.254413 C16:1 chain + 0.284483 C18:0 chain + 0.282467 C18:1 chain | cytoplasm | - | - | -
r_4026: triglyceride (1-18:0, 2-16:1, 3-18:0) [endoplasmic reticulum membrane] SLIME rxn | triglyceride (1-18:0, 2-16:1, 3-18:0) -> 0.861427 triglyceride backbone + 0.254413 C16:1 chain + 0.568965 C18:0 chain | cytoplasm | - | - | -
r_4027: triglyceride (1-18:0, 2-18:1, 3-18:0) [endoplasmic reticulum membrane] SLIME rxn | triglyceride (1-18:0, 2-18:1, 3-18:0) -> 0.889481 triglyceride backbone + 0.568965 C18:0 chain + 0.282467 C18:1 chain | cytoplasm | - | - | -
r_4028: triglyceride (1-18:1, 2-16:1, 3-18:0) [endoplasmic reticulum membrane] SLIME rxn | triglyceride (1-18:1, 2-16:1, 3-18:0) -> 0.859411 triglyceride backbone + 0.254413 C16:1 chain + 0.284483 C18:0 chain + 0.282467 C18:1 chain | cytoplasm | - | - | -